Pathway: C5-Branched dibasic acid metabolism - Alteromonas sp. Mac1
KEGG pathway ale00660
Organism: Alteromonas sp. Mac1 (Prokaryotes > Bacteria > other Gammaproteobacteria > Alteromonas)
The steps and any description are KEGG's general ones. This genome's genes are matched to them by orthology.
Class: Metabolism > Carbohydrate metabolism

Isoleucine biosynthesis, pyruvate => 2-oxobutanoate (module M00535, partly present)
(1) Pyruvate => (R)-2-Methylmalate. Reaction R07399. No gene is listed for this step.
(2) (R)-2-Methylmalate <=> 2-Methylmaleate. (R)-2-Methylmalate <=> 2-Methylmaleate + H2O (R03896, EC 4.2.1.35). Catalysed by 3-isopropylmalate/(R)-2-methylmalate dehydratase large subunit: AV939_04725, AV939_14585; 3-isopropylmalate/(R)-2-methylmalate dehydratase small subunit: leuD (AV939_04720), leuD (AV939_14580).
(3) 2-Methylmaleate <=> D-erythro-3-Methylmalate. 2-Methylmaleate + H2O <=> D-erythro-3-Methylmalate (R03898, EC 4.2.1.35). Catalysed by 3-isopropylmalate/(R)-2-methylmalate dehydratase large subunit: AV939_04725, AV939_14585; 3-isopropylmalate/(R)-2-methylmalate dehydratase small subunit: leuD.
(4) D-erythro-3-Methylmalate <=> 2-Oxobutanoate. 2-Oxobutanoate + CO2 + NADH + H+ <=> D-erythro-3-Methylmalate + NAD+ (R00994, EC 1.1.1.85). Catalysed by 3-isopropylmalate dehydrogenase: AV939_04730.

Further reactions
* Pyruvate => Parapyruvate. Parapyruvate <=> 2 Pyruvate (R00008, EC 4.1.3.17). Catalysed by 4-hydroxy-4-methyl-2-oxoglutarate aldolase: AV939_18175.
* Pyruvate => (S)-2-Acetolactate. (S)-2-Acetolactate + CO2 <=> 2 Pyruvate (R00226, EC 2.2.1.6). Catalysed by acetolactate synthase I/II/III large subunit: AV939_02345, AV939_18345; acetolactate synthase I/III small subunit: ilvH (AV939_02350).
* Itaconate <=> Itaconyl-CoA. ATP + Itaconate + CoA <=> ADP + Orthophosphate + Itaconyl-CoA (R02404, EC 6.2.1.5). Catalysed by succinyl-CoA synthetase alpha subunit: AV939_10610; succinyl-CoA synthetase beta subunit: sucC (AV939_10615).
